Glutamate metabolism in Mobiluncus curtisii ATCC 43063
Subsystem of AGORA 1.03 Mobiluncus curtisii ATCC 43063, a genome-scale metabolic model of Mobiluncus curtisii ATCC 43063. It holds 8 reactions and 8 genes.

- D-Glutamate <=> L-glutamate(1-) in the cytosol. glutamate racemase (EC 5.1.1.3), encoded by 548479.6.peg.87.
- ATP + L-glutamate(1-) + Ammonium => ADP + L-glutamine + proton + hydrogenphosphate in the cytosol. Glutamine Synthetase (EC 6.3.1.2), encoded by 548479.6.peg.1531 or 548479.6.peg.1575.
- L-glutamine + Water => L-glutamate(1-) + Ammonium in the cytosol. glutaminase (EC 1.4.1.13, 1.4.7.1, 3.5.1.2), encoded by g.2215.peg.1594.
- L-glutamate(1-) + Water + Nicotinamide adenine dinucleotide phosphate <=> 2-Oxoglutarate + proton + Nicotinamide adenine dinucleotide phosphate - reduced + Ammonium in the cytosol. glutamate dehydrogenase (NADP) (EC 1.4.1.13, 1.4.1.3, 1.4.1.4), encoded by 548479.6.peg.869.
- 2 L-glutamate(1-) + Nicotinamide adenine dinucleotide phosphate <=> 2-Oxoglutarate + L-glutamine + proton + Nicotinamide adenine dinucleotide phosphate - reduced in the cytosol. L-Glutamate:NADP+ oxidoreductase (transaminating), encoded by g.2215.peg.566 and unknown gene.
- 2-Oxoglutarate + L-glutamine + proton + Nicotinamide adenine dinucleotide phosphate - reduced => 2 L-glutamate(1-) + Nicotinamide adenine dinucleotide phosphate in the cytosol. glutamate synthase (NADPH) (EC 1.4.1.13), encoded by 548479.6.peg.1100.
- 1-Pyrroline-5-carboxylate + 2 Water + Nicotinamide adenine dinucleotide => L-glutamate(1-) + proton + Nicotinamide adenine dinucleotide - reduced in the cytosol. 1-pyrroline-5-carboxylate dehydrogenase (EC 1.2.1.88, 1.5.1.12), encoded by g.2215.peg.314.
- L-Glutamate 5-semialdehyde + Water + Nicotinamide adenine dinucleotide => L-glutamate(1-) + 2 proton + Nicotinamide adenine dinucleotide - reduced in the cytosol. 1-pyrroline-5-carboxylate dehydrogenase (EC 1.2.1.88, 1.5.1.12), encoded by g.2215.peg.314.